# Metabolic pathways - Gardnerella piotii (part 2 of 2)
KEGG pathway gpt01100
Organism: Gardnerella piotii (Prokaryotes > Bacteria > Actinomycetota > Gardnerella)
Derived from the reference map by orthology, which does not show that the pathway is active here.
Only part of this genome's gene assignments is listed here.

[Further reactions]
  Formate + Tetrahydrofolate <=> 10-Formyltetrahydrofolate. Tetrahydrofolate + Formate + ATP <=> ADP + Orthophosphate + 10-Formyltetrahydrofolate (R00943, EC 6.3.4.3). Catalysed by formate--tetrahydrofolate ligase: K9E43_02625.
  5,10-Methylenetetrahydrofolate <=> 5-Methyltetrahydrofolate. 5-Methyltetrahydrofolate + NAD+ <=> 5,10-Methylenetetrahydrofolate + NADH + H+ (R07168, EC 1.5.1.54). Catalysed by methylenetetrahydrofolate reductase (NADH): metF (K9E43_06000).
  (R)-5-Diphosphomevalonate <=> Isopentenyl diphosphate. ATP + (R)-5-Diphosphomevalonate <=> ADP + Orthophosphate + Isopentenyl diphosphate + CO2 (R01121, EC 4.1.1.33). Catalysed by diphosphomevalonate decarboxylase: mvaD (K9E43_04820).
  Carbamoyl phosphate <=> N-Carbamoyl-L-aspartate. Carbamoyl phosphate + L-Aspartate <=> Orthophosphate + N-Carbamoyl-L-aspartate (R01397, EC 2.1.3.2). Catalysed by aspartate carbamoyltransferase catalytic subunit: pyrB (K9E43_06010).
  N-Carbamoyl-L-aspartate <=> (S)-Dihydroorotate. (S)-Dihydroorotate + H2O <=> N-Carbamoyl-L-aspartate (R01993, EC 3.5.2.3). Catalysed by dihydroorotase: pyrC (K9E43_06015).
  Orotate + 5-Phospho-alpha-D-ribose 1-diphosphate <=> Orotidine 5'-phosphate. Orotidine 5'-phosphate + Diphosphate <=> Orotate + 5-Phospho-alpha-D-ribose 1-diphosphate (R01870, EC 2.4.2.10). Catalysed by orotate phosphoribosyltransferase: pyrE (K9E43_06035).
  Orotidine 5'-phosphate <=> UMP. Orotidine 5'-phosphate <=> UMP + CO2 (R00965, EC 4.1.1.23). Catalysed by orotidine-5'-phosphate decarboxylase: pyrF (K9E43_06020), pyrF (K9E43_06070).
  Amylose <=> Starch (R02110, EC 2.4.1.18). Catalysed by 1,4-alpha-glucan branching enzyme: glgB (K9E43_05225).
  Starch <=> Maltodextrin. Starch + n H2O <=> (n+1) Maltodextrin (R11261, EC 3.2.1.68). Catalysed by isoamylase: glgX (K9E43_01435).
  S-Adenosyl-L-homocysteine <=> S-Ribosyl-L-homocysteine. S-Adenosyl-L-homocysteine + H2O <=> S-Ribosyl-L-homocysteine + Adenine (R00194, EC 3.2.2.9). Catalysed by adenosylhomocysteine nucleosidase: mtnN, K9E43_04460.
  L-Tyrosine <=> 3-(4-Hydroxyphenyl)pyruvate. L-Tyrosine + 2-Oxoglutarate <=> 3-(4-Hydroxyphenyl)pyruvate + L-Glutamate (R00734, EC 2.6.1.1, 2.6.1.9). Catalysed by aspartate aminotransferase: K9E43_02380; histidinol-phosphate aminotransferase: hisC.
  Dephospho-CoA <=> CoA. ATP + Dephospho-CoA <=> ADP + CoA (R00130, EC 2.7.1.24). Catalysed by dephospho-CoA kinase: coaE (K9E43_01065).
  Ascorbate <=> L-Ascorbate 6-phosphate. Protein N(pi)-phospho-L-histidine + Ascorbate <=> Protein histidine + L-Ascorbate 6-phosphate (R07671, EC 2.7.1.194). Catalysed by ascorbate PTS system EIIC component: K9E43_00710.
  L-Serine <=> Pyruvate. L-Serine <=> Pyruvate + Ammonia (R00220, EC 4.3.1.17). Catalysed by L-serine dehydratase: K9E43_01955.
  Decaprenol phosphate + UDP-N-acetyl-D-glucosamine <=> GlcNAc-pyrophosphoryldecaprenol. UDP-N-acetyl-D-glucosamine + Decaprenol phosphate <=> UMP + GlcNAc-pyrophosphoryldecaprenol (R12075, EC 2.7.8.35). Catalysed by UDP-GlcNAc:undecaprenyl-phosphate/decaprenyl-phosphate GlcNAc-1-phosphate transferase: K9E43_00905.
  N6-(1,2-Dicarboxyethyl)-AMP <=> AMP. N6-(1,2-Dicarboxyethyl)-AMP <=> Fumarate + AMP (R01083, EC 4.3.2.2). Catalysed by adenylosuccinate lyase: purB.
  1D-myo-Inositol 3-phosphate <=> myo-Inositol. 1D-myo-Inositol 3-phosphate + H2O <=> myo-Inositol + Orthophosphate (R01187, EC 3.1.3.25). Catalysed by myo-inositol-1(or 4)-monophosphatase: K9E43_00115.
  alpha-D-Galactose 1-phosphate + UDP-glucose <=> UDP-alpha-D-galactose + D-Glucose 1-phosphate. UDP-glucose + alpha-D-Galactose 1-phosphate <=> D-Glucose 1-phosphate + UDP-alpha-D-galactose (R00955, EC 2.7.7.12). Catalysed by UDPglucose--hexose-1-phosphate uridylyltransferase: galT (K9E43_05085).
  (S)-1-Pyrroline-5-carboxylate <=> L-Proline. L-Proline + NAD+ <=> (S)-1-Pyrroline-5-carboxylate + NADH + H+ (R01248, EC 1.5.1.2). Catalysed by pyrroline-5-carboxylate reductase: proC.
  O-Phospho-L-serine <=> L-Serine. O-Phospho-L-serine + H2O <=> L-Serine + Orthophosphate (R00582, EC 3.1.3.3). Catalysed by phosphoserine phosphatase: serB (K9E43_00110).
  Phenylpyruvate <=> L-Phenylalanine. L-Phenylalanine + 2-Oxoglutarate <=> Phenylpyruvate + L-Glutamate (R00694, EC 2.6.1.1, 2.6.1.9). Catalysed by aspartate aminotransferase: K9E43_02380; histidinol-phosphate aminotransferase: hisC.
  O-Acetyl-L-serine + Hydrogen sulfide <=> L-Cysteine. O-Acetyl-L-serine + Hydrogen sulfide <=> L-Cysteine + Acetate (R00897, EC 2.5.1.47). Catalysed by cysteine synthase: cysK (K9E43_01235).
  Hexadecanoic acid <=> Palmitoyl-CoA. ATP + Hexadecanoic acid + CoA <=> AMP + Palmitoyl-CoA + Diphosphate (R01280, EC 6.2.1.3). Catalysed by long-chain-fatty-acid---CoA ligase: K9E43_00320.
  D-Ribose 5-phosphate + D-Glyceraldehyde 3-phosphate + L-Glutamine <=> Pyridoxal phosphate. D-Ribose 5-phosphate + D-Glyceraldehyde 3-phosphate + L-Glutamine <=> Pyridoxal phosphate + L-Glutamate + 3 H2O + Orthophosphate (R10089, EC 4.3.3.6). Catalysed by pyridoxal 5'-phosphate synthase pdxS subunit: pdxS (K9E43_00780); pyridoxal 5'-phosphate synthase pdxT subunit: pdxT (K9E43_00785).
  Retinol <=> Retinal. Retinol + NAD+ <=> Retinal + NADH + H+ (R02124, EC 1.1.1.1). Catalysed by alcohol dehydrogenase, propanol-preferring: adhP (K9E43_00335).
  Propanoyl-CoA <=> Propanoyl phosphate. Propanoyl-CoA + Orthophosphate <=> Propanoyl phosphate + CoA (R00921, EC 2.3.1.8). Catalysed by phosphate acetyltransferase: pta.
  L-Glutamate <=> L-Glutamine. L-Glutamine + H2O <=> L-Glutamate + Ammonia (R00256, EC 6.3.5.5). Catalysed by carbamoyl-phosphate synthase large subunit: carB; carbamoyl-phosphate synthase small subunit: carA.
  L-Glutamate <=> D-Glutamate (R00260, EC 5.1.1.3). Catalysed by glutamate racemase: murI (K9E43_01800).
  (4R)-4-Hydroxy-2-oxoglutarate <=> L-erythro-4-Hydroxyglutamate. L-erythro-4-Hydroxyglutamate + 2-Oxoglutarate <=> (4R)-4-Hydroxy-2-oxoglutarate + L-Glutamate (R05052, EC 2.6.1.1). Catalysed by aspartate aminotransferase: K9E43_02380.
  Pyruvate <=> Acetyl-CoA. Acetyl-CoA + Formate <=> CoA + Pyruvate (R00212, EC 2.3.1.54). Catalysed by formate C-acetyltransferase: pflB (K9E43_05610).
  Pyruvate <=> (S)-Lactate. (S)-Lactate + NAD+ <=> Pyruvate + NADH + H+ (R00703, EC 1.1.1.27). Catalysed by L-lactate dehydrogenase: K9E43_05870.
  L-Cysteate <=> 3-Sulfopyruvate. L-Cysteate + 2-Oxoglutarate <=> 3-Sulfopyruvate + L-Glutamate (R02433, EC 2.6.1.1). Catalysed by aspartate aminotransferase: K9E43_02380.
  D-Alanine <=> D-Alanyl-D-alanine. ATP + 2 D-Alanine <=> ADP + Orthophosphate + D-Alanyl-D-alanine (R01150, EC 6.3.2.4). Catalysed by D-alanine-D-alanine ligase: K9E43_02465.
  3-Sulfinylpyruvate <=> 3-Sulfino-L-alanine. 3-Sulfino-L-alanine + 2-Oxoglutarate <=> 3-Sulfinylpyruvate + L-Glutamate (R02619, EC 2.6.1.1). Catalysed by aspartate aminotransferase: K9E43_02380.
  Mercaptopyruvate <=> L-Cysteine. L-Cysteine + 2-Oxoglutarate <=> Mercaptopyruvate + Glutamate (R00896, EC 2.6.1.1). Catalysed by aspartate aminotransferase: K9E43_02380.
  Phosphoenolpyruvate <=> Pyruvate. Nucleoside triphosphate + Pyruvate <=> NDP + Phosphoenolpyruvate (R02320, EC 2.7.1.40). Catalysed by pyruvate kinase: pyk.
  4-Hydroxybutanoic acid <=> Succinate semialdehyde. 4-Hydroxybutanoic acid + NAD+ <=> Succinate semialdehyde + NADH + H+ (R01644, EC 1.1.1.61). Catalysed by 4-hydroxybutyrate dehydrogenase: K9E43_01150.
  GTP <=> Guanosine 3'-diphosphate 5'-triphosphate. ATP + GTP <=> AMP + Guanosine 3'-diphosphate 5'-triphosphate (R00429, EC 2.7.6.5). Catalysed by GTP diphosphokinase / guanosine-3',5'-bis(diphosphate) 3'-diphosphatase: K9E43_05580; GTP pyrophosphokinase: K9E43_05015.
  Guanosine 3',5'-bis(diphosphate) <=> GDP. Guanosine 3',5'-bis(diphosphate) + H2O <=> GDP + Diphosphate (R00336, EC 3.1.7.2). Catalysed by GTP diphosphokinase / guanosine-3',5'-bis(diphosphate) 3'-diphosphatase: K9E43_05580.
  GDP <=> GTP. GTP + Pyruvate <=> GDP + Phosphoenolpyruvate (R00430, EC 2.7.1.40). Catalysed by pyruvate kinase: pyk.
  Guanine <=> GMP. GMP + Diphosphate <=> Guanine + 5-Phospho-alpha-D-ribose 1-diphosphate (R01229, EC 2.4.2.8). Catalysed by hypoxanthine phosphoribosyltransferase: hpt (K9E43_02050).
  Xanthine <=> Xanthosine 5'-phosphate. Xanthosine 5'-phosphate + Diphosphate <=> Xanthine + 5-Phospho-alpha-D-ribose 1-diphosphate (R02142, EC 2.4.2.8). Catalysed by hypoxanthine phosphoribosyltransferase: hpt.
  dGTP <=> dGMP. dGTP + H2O <=> dGMP + Diphosphate (R01855, EC 3.6.1.-). Catalysed by XTP/dITP diphosphohydrolase: K9E43_04555.
  dGTP <=> Deoxyguanosine. dGTP + H2O <=> Deoxyguanosine + Triphosphate (R01856, EC 3.1.5.1). Catalysed by dGTPase: K9E43_00740.
  GTP <=> dGTP. GTP + Formate <=> dGTP + CO2 + H2O (R11633, EC 1.1.98.6). Catalysed by ribonucleoside-triphosphate reductase (formate): nrdD (K9E43_02010).
  Tetrahydrofolate <=> 10-Formyltetrahydrofolate. L-Methionyl-tRNA + 10-Formyltetrahydrofolate <=> Tetrahydrofolate + N-Formylmethionyl-tRNA (R03940, EC 2.1.2.9). Catalysed by methionyl-tRNA formyltransferase: fmt (K9E43_00105).
  dATP <=> dADP. dATP + Pyruvate <=> dADP + Phosphoenolpyruvate (R01138, EC 2.7.1.40). Catalysed by pyruvate kinase: pyk.
  ATP <=> dATP. ATP + Formate <=> dATP + CO2 + H2O (R11634, EC 1.1.98.6). Catalysed by ribonucleoside-triphosphate reductase (formate): nrdD.
  Inosine <=> Hypoxanthine. Inosine + H2O <=> Hypoxanthine + D-Ribose (R01770, EC 3.2.2.2). Catalysed by inosine/uridine nucleosidase: K9E43_04850.
  IMP <=> Hypoxanthine. IMP + Diphosphate <=> Hypoxanthine + 5-Phospho-alpha-D-ribose 1-diphosphate (R01132, EC 2.4.2.8). Catalysed by hypoxanthine phosphoribosyltransferase: hpt.
  Dimethylallyl diphosphate <=> tRNA containing 6-isopentenyladenosine. Dimethylallyl diphosphate + tRNA adenine <=> Diphosphate + tRNA containing 6-isopentenyladenosine (R01122, EC 2.5.1.75). Catalysed by tRNA dimethylallyltransferase: miaA (K9E43_05235).
  3-Methyl-2-oxobutanoic acid <=> L-Valine. L-Valine + Pyruvate <=> 3-Methyl-2-oxobutanoic acid + L-Alanine (R01215, EC 2.6.1.66). Catalysed by alanine-synthesizing transaminase: K9E43_02805.
  2-Oxobutanoate <=> Propanoyl-CoA. 2-Oxobutanoate + CoA <=> Propanoyl-CoA + Formate (R06987, EC 2.3.1.54). Catalysed by formate C-acetyltransferase: pflB.
  D-Fructose 1-phosphate <=> Glycerone phosphate. D-Fructose 1-phosphate <=> Glycerone phosphate + D-Glyceraldehyde (R02568, EC 4.1.2.13). Catalysed by fructose-bisphosphate aldolase, class II: fbaA.
  beta-D-Glucose <=> beta-D-Glucose 6-phosphate. ATP + beta-D-Glucose <=> ADP + beta-D-Glucose 6-phosphate (R01600, EC 2.7.1.2). Catalysed by glucokinase: K9E43_03005.
  alpha-D-Glucose <=> Dextrin. Dextrin + H2O <=> D-Glucose + Dextrin (R01791, EC 3.2.1.10). Catalysed by oligo-1,6-glucosidase: K9E43_02885.
  CTP <=> CMP. CTP + H2O <=> CMP + Diphosphate (R00515, EC 3.6.1.-). Catalysed by nucleoside triphosphate pyrophosphatase: K9E43_02435.
  Uridine <=> Uracil. Uridine + H2O <=> Uracil + D-Ribose (R01080, EC 3.2.2.3). Catalysed by inosine/uridine nucleosidase: K9E43_04850.
  dCTP <=> dUTP. dCTP + H2O <=> dUTP + Ammonia (R02325, EC 3.5.4.13). Catalysed by dCTP deaminase: dcd (K9E43_02915).
  dUDP <=> dUMP. ATP + dUMP <=> ADP + dUDP (R02098, EC 2.7.4.9). Catalysed by dTMP kinase: tmk.
  dUTP <=> UTP. UTP + Formate <=> dUTP + CO2 + H2O (R11635, EC 1.1.98.6). Catalysed by ribonucleoside-triphosphate reductase (formate): nrdD.
  CTP <=> dCTP. CTP + Formate <=> dCTP + CO2 + H2O (R11636, EC 1.1.98.6). Catalysed by ribonucleoside-triphosphate reductase (formate): nrdD.
  L-Serine <=> Dehydroalanine. L-Serine <=> Dehydroalanine + H2O (R00590, EC 4.3.1.17). Catalysed by L-serine dehydratase: K9E43_01955.
  Hydroxyproline <=> L-1-Pyrroline-3-hydroxy-5-carboxylate. Hydroxyproline + NAD+ <=> L-1-Pyrroline-3-hydroxy-5-carboxylate + NADH + H+ (R03291, EC 1.5.1.2). Catalysed by pyrroline-5-carboxylate reductase: proC.
  Hydroxyproline <=> L-1-Pyrroline-3-hydroxy-5-carboxylate. Hydroxyproline + NADP+ <=> L-1-Pyrroline-3-hydroxy-5-carboxylate + NADPH + H+ (R03293, EC 1.5.1.2). Catalysed by pyrroline-5-carboxylate reductase: proC.
  alpha-D-Ribose 1-phosphate <=> D-Ribose 5-phosphate (R01057, EC 5.4.2.2). Catalysed by phosphoglucomutase: pgm.
  UMP <=> UTP. UTP + H2O <=> UMP + Diphosphate (R00662, EC 3.6.1.-). Catalysed by nucleoside triphosphate pyrophosphatase: K9E43_02435.
  UMP <=> Uracil. UMP + Diphosphate <=> Uracil + 5-Phospho-alpha-D-ribose 1-diphosphate (R00966, EC 2.4.2.9). Catalysed by uracil phosphoribosyltransferase: upp (K9E43_03400).
  Inositol 1-phosphate <=> myo-Inositol. Inositol 1-phosphate + H2O <=> myo-Inositol + Orthophosphate (R01185, EC 3.1.3.25). Catalysed by myo-inositol-1(or 4)-monophosphatase: K9E43_00115.
  UDP-N-acetylmuramoyl-L-alanyl-gamma-D-glutamyl-meso-2,6-diaminopimelate <=> UDP-N-acetylmuramoyl-L-alanyl-D-glutamyl-6-carboxy-L-lysyl-D-alanyl-D-alanine. ATP + UDP-N-acetylmuramoyl-L-alanyl-gamma-D-glutamyl-meso-2,6-diaminopimelate + D-Alanyl-D-alanine <=> ADP + Orthophosphate + UDP-N-acetylmuramoyl-L-alanyl-D-glutamyl-6-carboxy-L-lysyl-D-alanyl-D-alanine (R04617, EC 6.3.2.10). Catalysed by UDP-N-acetylmuramoyl-tripeptide--D-alanyl-D-alanine ligase: murF (K9E43_01895).
  UDP-N-acetylmuramoyl-L-alanyl-D-glutamyl-6-carboxy-L-lysyl-D-alanyl-D-alanine <=> Undecaprenyl-diphospho-N-acetylmuramoyl-L-alanyl-D-glutamyl-meso-2,6-diaminopimeloyl-D-alanyl-D-alanine. UDP-N-acetylmuramoyl-L-alanyl-D-glutamyl-6-carboxy-L-lysyl-D-alanyl-D-alanine + di-trans,poly-cis-Undecaprenyl phosphate <=> UMP + Undecaprenyl-diphospho-N-acetylmuramoyl-L-alanyl-D-glutamyl-meso-2,6-diaminopimeloyl-D-alanyl-D-alanine (R05630, EC 2.7.8.13). Catalysed by phospho-N-acetylmuramoyl-pentapeptide-transferase: mraY (K9E43_01890).
  Sucrose <=> D-Glucose + D-Fructose. Sucrose + H2O <=> D-Fructose + D-Glucose (R00801, EC 3.2.1.10). Catalysed by oligo-1,6-glucosidase: K9E43_02885.
  dGDP <=> dGTP. dGTP + Pyruvate <=> dGDP + Phosphoenolpyruvate (R01858, EC 2.7.1.40). Catalysed by pyruvate kinase: pyk.
  dGDP <=> dGMP. ATP + dGMP <=> ADP + dGDP (R02090, EC 2.7.4.8). Catalysed by guanylate kinase: gmk.
  L-Alanine <=> D-Alanine (R00401, EC 5.1.1.1). Catalysed by alanine racemase: alr (K9E43_00745).
  O-Phospho-L-serine <=> L-Cysteine. O-Phospho-L-serine + Hydrogen sulfide <=> L-Cysteine + Orthophosphate (R07274, EC 2.5.1.47). Catalysed by cysteine synthase: cysK.
  dTTP <=> dTMP. dTTP + H2O <=> dTMP + Diphosphate (R11323, EC 3.6.1.-). Catalysed by nucleoside triphosphate pyrophosphatase: K9E43_02435.
  Maltose <=> D-Glucose. Amylose + n D-Glucose <=> n Maltose (R05196, EC 2.4.1.25). Catalysed by 4-alpha-glucanotransferase: malQ.
  Propanoate <=> Propanoyl phosphate. ATP + Propanoate <=> ADP + Propanoyl phosphate (R01353, EC 2.7.2.1). Catalysed by acetate kinase: K9E43_01400.
  myo-Inositol 4-phosphate <=> myo-Inositol. myo-Inositol 4-phosphate + H2O <=> myo-Inositol + Orthophosphate (R01186, EC 3.1.3.25). Catalysed by myo-inositol-1(or 4)-monophosphatase: K9E43_00115.
  3,4-Dihydroxymandelaldehyde <=> 3,4-Dihydroxyphenylethyleneglycol. 3,4-Dihydroxyphenylethyleneglycol + NAD+ <=> 3,4-Dihydroxymandelaldehyde + NADH + H+ (R04880, EC 1.1.1.1). Catalysed by acetaldehyde dehydrogenase / alcohol dehydrogenase: adhE; alcohol dehydrogenase, propanol-preferring: adhP.
  UDP-L-arabinose <=> UDP-L-arabinofuranose (R09009, EC 5.4.99.9). Catalysed by UDP-galactopyranose mutase: glf.
  sn-Glycerol 3-phosphate <=> Glycerol. sn-Glycerol 3-phosphate + H2O <=> Glycerol + Orthophosphate (R00841, EC 3.1.3.21). Catalysed by glycerol-1-phosphatase: K9E43_05470.
  sn-Glycerol 3-phosphate <=> Glycerone phosphate. sn-Glycerol 3-phosphate + NAD+ <=> Glycerone phosphate + NADH + H+ (R00842, EC 1.1.1.94). Catalysed by glycerol-3-phosphate dehydrogenase (NAD(P)+): K9E43_02470.
  sn-Glycerol 3-phosphate <=> Glycerone phosphate. sn-Glycerol 3-phosphate + NADP+ <=> Glycerone phosphate + NADPH + H+ (R00844, EC 1.1.1.94). Catalysed by glycerol-3-phosphate dehydrogenase (NAD(P)+): K9E43_02470.
  N-Acetyl-D-glucosamine 6-phosphate <=> D-Glucosamine 6-phosphate. N-Acetyl-D-glucosamine 6-phosphate + H2O <=> D-Glucosamine 6-phosphate + Acetate (R02059, EC 3.5.1.25). Catalysed by N-acetylglucosamine-6-phosphate deacetylase: nagA (K9E43_02965).
  Ethylene glycol <=> Glycolaldehyde. Ethylene glycol + NAD+ <=> Glycolaldehyde + NADH + H+ (R01781, EC 1.1.1.77). Catalysed by lactaldehyde reductase: fucO (K9E43_05765).
  CDP-diacylglycerol <=> Phosphatidylglycerophosphate. CDP-diacylglycerol + sn-Glycerol 3-phosphate <=> CMP + Phosphatidylglycerophosphate (R01801, EC 2.7.8.5). Catalysed by CDP-diacylglycerol---glycerol-3-phosphate 3-phosphatidyltransferase: pgsA (K9E43_00485).
  D-Glucose 6-phosphate <=> D-Glucose. ATP + D-Glucose <=> ADP + D-Glucose 6-phosphate (R00299, EC 2.7.1.2). Catalysed by glucokinase: K9E43_03005.
  D-Glucose 6-phosphate <=> D-Fructose 6-phosphate (R00771, EC 5.3.1.9). Catalysed by glucose-6-phosphate isomerase: pgi.
  D-Glucose 6-phosphate <=> 1D-myo-Inositol 3-phosphate (R07324, EC 5.5.1.4). Catalysed by myo-inositol-1-phosphate synthase: K9E43_02680.
  Cys-Gly <=> Glycine + L-Cysteine. Cys-Gly + H2O <=> L-Cysteine + Glycine (R00899, EC 3.4.11.2). Catalysed by aminopeptidase N: pepN (K9E43_02175).
  R-S-Cysteinylglycine <=> S-Substituted L-cysteine. R-S-Cysteinylglycine + H2O <=> S-Substituted L-cysteine + Glycine (R04951, EC 3.4.11.2). Catalysed by aminopeptidase N: pepN.
  ITP <=> IMP. ITP + H2O <=> IMP + Diphosphate (R00720, EC 3.6.1.66). Catalysed by XTP/dITP diphosphohydrolase: K9E43_04555.
  Ethanol <=> Acetaldehyde. Ethanol + NAD+ <=> Acetaldehyde + NADH + H+ (R00754, EC 1.1.1.1). Catalysed by acetaldehyde dehydrogenase / alcohol dehydrogenase: adhE; alcohol dehydrogenase, propanol-preferring: adhP.
  D-Ribose <=> D-Ribose 5-phosphate. ATP + D-Ribose <=> ADP + D-Ribose 5-phosphate (R01051, EC 2.7.1.15). Catalysed by ribokinase: K9E43_04785.
  Butanal <=> Butanoyl-CoA. Butanal + CoA + NAD+ <=> Butanoyl-CoA + NADH + H+ (R01172, EC 1.2.1.10). Catalysed by acetaldehyde dehydrogenase / alcohol dehydrogenase: adhE.
  Propane-1,2-diol <=> (S)-Lactaldehyde. Propane-1,2-diol + NAD+ <=> (S)-Lactaldehyde + NADH + H+ (R02257, EC 1.1.1.77). Catalysed by lactaldehyde reductase: fucO.
  Nicotinamide D-ribonucleotide <=> NAD+. ATP + Nicotinamide D-ribonucleotide <=> Diphosphate + NAD+ (R00137, EC 2.7.7.18). Catalysed by nicotinate-nucleotide adenylyltransferase: nadD.
  beta-D-Fructose 6-phosphate <=> alpha-D-Glucose 6-phosphate. alpha-D-Glucose 6-phosphate <=> beta-D-Fructose 6-phosphate (R02740, EC 5.3.1.9). Catalysed by glucose-6-phosphate isomerase: pgi.
  2-Deoxy-D-ribose 5-phosphate <=> Deoxyribose. 2-Deoxy-D-ribose 5-phosphate + ADP <=> Deoxyribose + ATP (R02750, EC 2.7.1.15). Catalysed by ribokinase: K9E43_04785.
  UDP-N-acetylmuramoyl-L-alanine <=> UDP-N-acetylmuramoyl-L-alanyl-D-glutamate. ATP + UDP-N-acetylmuramoyl-L-alanine + D-Glutamate <=> ADP + Orthophosphate + UDP-N-acetylmuramoyl-L-alanyl-D-glutamate (R02783, EC 6.3.2.9). Catalysed by UDP-N-acetylmuramoylalanine--D-glutamate ligase: murD (K9E43_01885).
  UDP-N-acetylmuramoyl-L-alanyl-gamma-D-glutamyl-L-lysine <=> UDPMurNAc(oyl-L-Ala-D-gamma-Glu-L-Lys-D-Ala-D-Ala). ATP + UDP-N-acetylmuramoyl-L-alanyl-gamma-D-glutamyl-L-lysine + D-Alanyl-D-alanine <=> ADP + Orthophosphate + UDPMurNAc(oyl-L-Ala-D-gamma-Glu-L-Lys-D-Ala-D-Ala) (R04573, EC 6.3.2.10). Catalysed by UDP-N-acetylmuramoyl-tripeptide--D-alanyl-D-alanine ligase: murF.
  UDPMurNAc(oyl-L-Ala-D-gamma-Glu-L-Lys-D-Ala-D-Ala) <=> MurAc(oyl-L-Ala-D-gamma-Glu-L-Lys-D-Ala-D-Ala)-diphospho-undecaprenol. UDPMurNAc(oyl-L-Ala-D-gamma-Glu-L-Lys-D-Ala-D-Ala) + di-trans,poly-cis-Undecaprenyl phosphate <=> UMP + MurAc(oyl-L-Ala-D-gamma-Glu-L-Lys-D-Ala-D-Ala)-diphospho-undecaprenol (R05629, EC 2.7.8.13). Catalysed by phospho-N-acetylmuramoyl-pentapeptide-transferase: mraY.
  XTP <=> Xanthosine 5'-phosphate. XTP + H2O <=> Xanthosine 5'-phosphate + Diphosphate (R02720, EC 3.6.1.66). Catalysed by XTP/dITP diphosphohydrolase: K9E43_04555.
  3-Mercaptolactate <=> Mercaptopyruvate. 3-Mercaptolactate + NAD+ <=> Mercaptopyruvate + NADH + H+ (R03104, EC 1.1.1.27). Catalysed by L-lactate dehydrogenase: K9E43_05870.
  UDP-N-acetylmuramoyl-L-alanine <=> UDP-N-acetylmuramate. ATP + UDP-N-acetylmuramate + L-Alanine <=> ADP + Orthophosphate + UDP-N-acetylmuramoyl-L-alanine (R03193, EC 6.3.2.8). Catalysed by UDP-N-acetylmuramate--alanine ligase: murC (K9E43_01870).
  Carbamate <=> Carbamoyl phosphate. ATP + Carbamate <=> ADP + Carbamoyl phosphate (R01395, EC 6.3.5.5). Catalysed by carbamoyl-phosphate synthase large subunit: carB; carbamoyl-phosphate synthase small subunit: carA.
  2-Dehydro-3-deoxy-L-fuconate <=> L-Fuconate. L-Fuconate <=> 2-Dehydro-3-deoxy-L-fuconate + H2O (R03688, EC 4.2.1.68). Catalysed by L-fuconate dehydratase: K9E43_05755.
  Glutaminyl-tRNA <=> L-Glutamyl-tRNA(Gln). Glutaminyl-tRNA + L-Glutamate + Orthophosphate + ADP <=> L-Glutamyl-tRNA(Gln) + L-Glutamine + ATP + H2O (R03905, EC 6.3.5.7). Catalysed by aspartyl-tRNA(Asn)/glutamyl-tRNA(Gln) amidotransferase subunit A: gatA (K9E43_03600); aspartyl-tRNA(Asn)/glutamyl-tRNA(Gln) amidotransferase subunit B: gatB (K9E43_03595); aspartyl-tRNA(Asn)/glutamyl-tRNA(Gln) amidotransferase subunit C: gatC (K9E43_03605).
  Selenohomocysteine <=> L-Selenomethionine. Selenohomocysteine + 5-Methyltetrahydropteroyltri-L-glutamate <=> L-Selenomethionine + Tetrahydropteroyltri-L-glutamate (R09365, EC 2.1.1.14). Catalysed by 5-methyltetrahydropteroyltriglutamate--homocysteine methyltransferase: metE.
  L-Selenomethionine <=> Selenomethionyl-tRNA(Met). ATP + L-Selenomethionine + tRNA(Met) <=> AMP + Diphosphate + Selenomethionyl-tRNA(Met) (R04773, EC 6.1.1.10). Catalysed by methionyl-tRNA synthetase: metG (K9E43_02600).
  trans-3-Chloroallyl aldehyde <=> trans-3-Chloro-2-propene-1-ol. trans-3-Chloro-2-propene-1-ol + NAD+ <=> trans-3-Chloroallyl aldehyde + NADH + H+ (R05233, EC 1.1.1.1). Catalysed by acetaldehyde dehydrogenase / alcohol dehydrogenase: adhE; alcohol dehydrogenase, propanol-preferring: adhP.
  cis-3-Chloroallyl aldehyde <=> cis-3-Chloro-2-propene-1-ol. cis-3-Chloro-2-propene-1-ol + NAD+ <=> cis-3-Chloroallyl aldehyde + NADH + H+ (R05234, EC 1.1.1.1). Catalysed by acetaldehyde dehydrogenase / alcohol dehydrogenase: adhE; alcohol dehydrogenase, propanol-preferring: adhP.
  Chloroacetic acid <=> Glycolate. Chloroacetic acid + H2O <=> Glycolate + Hydrochloric acid (R05287, EC 3.8.1.2). Catalysed by 2-haloacid dehalogenase: K9E43_05700.
  Isomaltose <=> D-Glucose. Isomaltose + H2O <=> alpha-D-Glucose + D-Glucose (R01718, EC 3.2.1.10). Catalysed by oligo-1,6-glucosidase: K9E43_02885.

[Other genes on the map]
  atpB (K9E43_03695): F-type H+-transporting ATPase subunit a [K02108]
  atpE (K9E43_03700): F-type H+-transporting ATPase subunit c [K02110]
  atpA (K9E43_03715): F-type H+/Na+-transporting ATPase subunit alpha [K02111; EC 7.1.2.2, 7.2.2.1]
  atpD (K9E43_03725): F-type H+/Na+-transporting ATPase subunit beta [K02112; EC 7.1.2.2, 7.2.2.1]
  nagB (K9E43_02970): glucosamine-6-phosphate deaminase [K02564; EC 3.5.99.6]
  K9E43_01905: penicillin-binding protein 2 [K03587; EC 3.4.16.4]

[Modules complete in this genome]
  Cysteine biosynthesis, serine => cysteine (M00021)
  De novo purine biosynthesis, PRPP + glutamine => IMP (M00048)
  beta-Oxidation, acyl-CoA synthesis (M00086)
  Glycolysis, core module involving three-carbon compounds (M00002)
  Pentose phosphate pathway (Pentose phosphate cycle) (M00004)
  Pentose phosphate pathway, oxidative phase, glucose-6P => ribulose-5P (M00006)
  Pentose phosphate pathway, non-oxidative phase, fructose-6P => ribose-5P (M00007)
  Proline biosynthesis, glutamate => proline (M00015)
  Threonine biosynthesis, aspartate => homoserine => threonine (M00018)
  UDP-Glc biosynthesis, Glc => UDP-Glc (M00549)
  Phosphate acetyltransferase-acetate kinase pathway, acetyl-CoA => acetate (M00579)
  Glycogen degradation, glycogen => glucose-6P (M00855)
  dTDP-L-Rha biosynthesis, Glc-1P => dTDP-L-Rha (M00793)
  UDP-GlcNAc biosynthesis, prokaryotes, Fru-6P => UDP-GlcNAc (M00909)
  Pyridoxal phosphate biosynthesis, R5P + glyceraldehyde-3P + glutamine => pyridoxal-P (M00916)
  UDP-MurNAc biosynthesis, Fru-6P => UDP-MurNAc (M00995)
  UDP-Galf biosynthesis, UDP-Glc => UDP-Galf (M01004)
